Transport in Saccharomyces cerevisiae S288C (part 7 of 35)
Subsystem of ecYeastGEM_batch (CellFactory-ecYeastGEM) (daiki-ida/FastKnock), a genome-scale metabolic model of Saccharomyces cerevisiae S288C. It holds 4745 reactions and 582 genes.
The model file names no subsystems; reactions are grouped by the subsystem or pathway that their identifiers have in BiGG, VMH, KEGG or MetaCyc, so a group may be only a fragment of its pathway.

reaction | equation | compartment | EC | gene rule | PMID
citrate synthase, peroxisomal (No1) | acetyl-CoA [peroxisome] + H2O [peroxisome] + oxaloacetate [peroxisome] + 2.4802e-05 prot_P08679 [cytoplasm] => citrate [peroxisome] + coenzyme A [peroxisome] + H+ [peroxisome] | several | - | CIT2 [YCR005C] | -
citrate/malate antiport | (S)-malate [cytoplasm] + citrate [peroxisome] => (S)-malate [peroxisome] + citrate [cytoplasm] | several | - | - | -
malate/oxaloacetate shuttle | (S)-malate [peroxisome] + oxaloacetate [cytoplasm] => (S)-malate [cytoplasm] + oxaloacetate [peroxisome] | several | - | - | -
malate transport | (S)-malate [cytoplasm] + phosphate [mitochondrion] => (S)-malate [mitochondrion] + phosphate [cytoplasm] | several | - | DIC1 [YLR348C] | -
citrate transport | (S)-malate [mitochondrion] + citrate [cytoplasm] => (S)-malate [cytoplasm] + citrate [mitochondrion] | several | - | CTP1 [YBR291C] | -
oxoglutarate/malate exchange | (S)-malate [cytoplasm] + 2-oxoglutarate [mitochondrion] => (S)-malate [mitochondrion] + 2-oxoglutarate [cytoplasm] | several | - | ODC2 [YOR222W] or ODC1 [YPL134C] | -
malate dehydrogenase (No1) | (S)-malate [mitochondrion] + NAD [mitochondrion] + 1.4589e-06 prot_P17505 [cytoplasm] => H+ [mitochondrion] + NADH [mitochondrion] + oxaloacetate [mitochondrion] | several | - | MDH1 [YKL085W] | -
2-methylcitrate synthase (No1) | H2O [mitochondrion] + oxaloacetate [mitochondrion] + propionyl-CoA [mitochondrion] + 1.9659e-06 prot_P43635 [cytoplasm] => 2-methylcitrate [mitochondrion] + coenzyme A [mitochondrion] + H+ [mitochondrion] | several | - | CIT3 [YPR001W] | -
aconitase (No1) | 2-methylcitrate [mitochondrion] + 0.00019534 prot_Q12428 [cytoplasm] => (2S,3R)-3-hydroxybutane-1,2,3-tricarboxylic acid [mitochondrion] | several | - | PDH1 [YPR002W] | -
methylisocitrate lyase (No1) | (2S,3R)-3-hydroxybutane-1,2,3-tricarboxylic acid [mitochondrion] + 2.1044e-05 prot_Q12031 [cytoplasm] => pyruvate [mitochondrion] + succinate [mitochondrion] | several | - | ICL2 [YPR006C] | -
D-lactate/pyruvate antiport | (R)-lactate [cytoplasm] + pyruvate [mitochondrion] => (R)-lactate [mitochondrion] + pyruvate [cytoplasm] | several | - | - | -
D-lactate/pyruvate antiport (reversible) | (R)-lactate [mitochondrion] + pyruvate [cytoplasm] => (R)-lactate [cytoplasm] + pyruvate [mitochondrion] | several | - | - | -
D-lactate transport | (R)-lactate [cytoplasm] + H+ [cytoplasm] => (R)-lactate [mitochondrion] + H+ [mitochondrion] | several | - | - | -
D-lactate transport (reversible) | (R)-lactate [cytoplasm] + H+ [cytoplasm] => (R)-lactate [extracellular] + H+ [extracellular] | several | - | JEN1 [YKL217W] | -
D-lactate transport | (R)-lactate [extracellular] + H+ [extracellular] => (R)-lactate [cytoplasm] + H+ [cytoplasm] | several | - | JEN1 [YKL217W] | -
(R)-lactate:ferricytochrome-c 2-oxidoreductase (arm) | (R)-lactate [cytoplasm] + 2 ferricytochrome c [mitochondrion] => pmet_r_0001 [cytoplasm] | several | - | (DLD1 [YDL174C] and CYC7 [YEL039C]) or (DLD1 [YDL174C] and CYC1 [YJR048W]) or (CYC7 [YEL039C] and DLD3 [YEL071W]) or (DLD3 [YEL071W] and CYC1 [YJR048W]) | -
(R)-lactate:ferricytochrome-c 2-oxidoreductase (No1) | pmet_r_0001 [cytoplasm] + 1.8519e-07 prot_P00045 [cytoplasm] + 1.8519e-07 prot_P32891 [cytoplasm] => 2 ferrocytochrome c [mitochondrion] + pyruvate [cytoplasm] | several | - | DLD1 [YDL174C] and CYC7 [YEL039C] | -
thiosulfate:ferricytochrome-c oxidoreductase (reversible) | 2 ferrocytochrome c [mitochondrion] + 2 thiosulfate [cytoplasm] => 2 ferricytochrome c [mitochondrion] + tetrathionate [cytoplasm] | several | - | - | -
thiosulfate:ferricytochrome-c oxidoreductase | 2 ferricytochrome c [mitochondrion] + tetrathionate [cytoplasm] => 2 ferrocytochrome c [mitochondrion] + 2 thiosulfate [cytoplasm] | several | - | - | -
thiosulfate transport | thiosulfate [cytoplasm] => thiosulfate [mitochondrion] | several | - | - | -
thiosulfate transport (reversible) | thiosulfate [mitochondrion] => thiosulfate [cytoplasm] | several | - | - | -
thiosulfate transport (reversible) | thiosulfate [cytoplasm] => thiosulfate [extracellular] | several | - | - | -
thiosulfate transport | thiosulfate [extracellular] => thiosulfate [cytoplasm] | several | - | - | -
(S)-lactate:ferricytochrome-c 2-oxidoreductase (arm) | (S)-lactate [cytoplasm] + 2 ferricytochrome c [mitochondrion] => pmet_r_0004 [cytoplasm] | several | - | (CYC7 [YEL039C] and CYB2 [YML054C]) or (CYC1 [YJR048W] and CYB2 [YML054C]) | -
(S)-lactate:ferricytochrome-c 2-oxidoreductase (No1) | 7.4671e-07 prot_P00045 [cytoplasm] + pmet_r_0004 [cytoplasm] + 7.4671e-07 prot_P00175 [cytoplasm] => 2 ferrocytochrome c [mitochondrion] + pyruvate [cytoplasm] | several | - | CYC7 [YEL039C] and CYB2 [YML054C] | -
pyruvate transport | H+ [cytoplasm] + pyruvate [cytoplasm] => H+ [mitochondrion] + pyruvate [mitochondrion] | several | - | (MPC1 [YGL080W] and MPC3 [YGR243W]) or (MPC1 [YGL080W] and MPC2 [YHR162W]) | -
L-alanine transaminase (reversible) (No1) | L-glutamate [mitochondrion] + pyruvate [mitochondrion] + 3.215e-05 prot_P52893 [cytoplasm] => 2-oxoglutarate [mitochondrion] + L-alanine [mitochondrion] | several | - | ALT1 [YLR089C] | -
2-oxoadipate and 2-oxoglutarate transport (reversible) | 2-oxoadipic acid [cytoplasm] + 2-oxoglutarate [mitochondrion] => 2-oxoadipic acid [mitochondrion] + 2-oxoglutarate [cytoplasm] | several | - | ODC2 [YOR222W] or ODC1 [YPL134C] | -
2-oxoadipate and 2-oxoglutarate transport | 2-oxoadipic acid [mitochondrion] + 2-oxoglutarate [cytoplasm] => 2-oxoadipic acid [cytoplasm] + 2-oxoglutarate [mitochondrion] | several | - | ODC2 [YOR222W] or ODC1 [YPL134C] | -
AKG transporter, mitochonrial (reversible) | 2-oxoglutarate [mitochondrion] + citrate [cytoplasm] => 2-oxoglutarate [cytoplasm] + citrate [mitochondrion] | several | - | YHM2 [YMR241W] | -
AKG transporter, mitochonrial | 2-oxoglutarate [cytoplasm] + citrate [mitochondrion] => 2-oxoglutarate [mitochondrion] + citrate [cytoplasm] | several | - | YHM2 [YMR241W] | -
isoleucine transaminase (No1) | 2-oxoglutarate [mitochondrion] + L-isoleucine [mitochondrion] + 2.584e-07 prot_P38891 [cytoplasm] => (S)-3-methyl-2-oxopentanoate [mitochondrion] + L-glutamate [mitochondrion] | several | - | BAT1 [YHR208W] | -
3-methyl-2-oxopentanoate transport (reversible) | (S)-3-methyl-2-oxopentanoate [mitochondrion] => (S)-3-methyl-2-oxopentanoate [cytoplasm] | several | - | - | -
3-methyl-2-oxopentanoate transport | (S)-3-methyl-2-oxopentanoate [cytoplasm] => (S)-3-methyl-2-oxopentanoate [mitochondrion] | several | - | - | -
isoleucine transaminase (reversible) (No1) | (S)-3-methyl-2-oxopentanoate [mitochondrion] + L-glutamate [mitochondrion] + 2.584e-07 prot_P38891 [cytoplasm] => 2-oxoglutarate [mitochondrion] + L-isoleucine [mitochondrion] | several | - | BAT1 [YHR208W] | -
L-alanine transaminase (No1) | 2-oxoglutarate [mitochondrion] + L-alanine [mitochondrion] + 4.5612e-05 prot_P52893 [cytoplasm] => L-glutamate [mitochondrion] + pyruvate [mitochondrion] | several | - | ALT1 [YLR089C] | -
acteylornithine transaminase (No1) | 2-acetamido-5-oxopentanoate [mitochondrion] + L-glutamate [mitochondrion] + 0.00017921 prot_P18544 [cytoplasm] => 2-oxoglutarate [mitochondrion] + N(2)-acetyl-L-ornithine [mitochondrion] | several | - | ARG8 [YOL140W] | -
L-erythro-4-hydroxyglutamate:2-oxoglutarate aminotransferase (No1) | 2-oxoglutarate [mitochondrion] + erythro-4-hydroxy-L-glutamic acid [mitochondrion] + 8.6266e-07 prot_Q01802 [cytoplasm] => 4-hydroxy-2-oxoglutarate [mitochondrion] + L-glutamate [mitochondrion] | several | - | AAT1 [YKL106W] | -
4-hydroxy-2-oxoglutarate transport (reversible) | 4-hydroxy-2-oxoglutarate [mitochondrion] => 4-hydroxy-2-oxoglutarate [cytoplasm] | several | - | - | -
4-hydroxy-2-oxoglutarate transport | 4-hydroxy-2-oxoglutarate [cytoplasm] => 4-hydroxy-2-oxoglutarate [mitochondrion] | several | - | - | -
4-hydroxy-2-oxoglutarate transport | 4-hydroxy-2-oxoglutarate [cytoplasm] => 4-hydroxy-2-oxoglutarate [peroxisome] | several | - | - | -
4-hydroxy-2-oxoglutarate transport (reversible) | 4-hydroxy-2-oxoglutarate [peroxisome] => 4-hydroxy-2-oxoglutarate [cytoplasm] | several | - | - | -
aspartate transaminase (No1) | L-glutamate [mitochondrion] + oxaloacetate [mitochondrion] + 4.8393e-07 prot_Q01802 [cytoplasm] => 2-oxoglutarate [mitochondrion] + L-aspartate [mitochondrion] | several | - | AAT1 [YKL106W] | -
leucine transaminase (No1) | 2-oxoglutarate [mitochondrion] + L-leucine [mitochondrion] + 3.0933e-07 prot_P38891 [cytoplasm] => 4-methyl-2-oxopentanoate [mitochondrion] + L-glutamate [mitochondrion] | several | - | BAT1 [YHR208W] | -
leucine transaminase (reversible) (No1) | 4-methyl-2-oxopentanoate [mitochondrion] + L-glutamate [mitochondrion] + 2.584e-07 prot_P38891 [cytoplasm] => 2-oxoglutarate [mitochondrion] + L-leucine [mitochondrion] | several | - | BAT1 [YHR208W] | -
oxoglutarate dehydrogenase (lipoamide) (No1) | 2-oxoglutarate [mitochondrion] + H+ [mitochondrion] + lipoamide [mitochondrion] + 9.992e-06 prot_P09624 [cytoplasm] + 9.992e-06 prot_P19262 [cytoplasm] + 9.992e-06 prot_P20967 [cytoplasm] => carbon dioxide [mitochondrion] + S(8)-succinyldihydrolipoamide [mitochondrion] | several | - | KGD2 [YDR148C] and LPD1 [YFL018C] and KGD1 [YIL125W] | -
oxoglutarate dehydrogenase (dihydrolipoamide S-succinyltransferase) (No1) | coenzyme A [mitochondrion] + S(8)-succinyldihydrolipoamide [mitochondrion] + 9.992e-06 prot_P09624 [cytoplasm] + 9.992e-06 prot_P19262 [cytoplasm] + 9.992e-06 prot_P20967 [cytoplasm] => dihydrolipoamide [mitochondrion] + succinyl-CoA [mitochondrion] | several | - | KGD2 [YDR148C] and LPD1 [YFL018C] and KGD1 [YIL125W] | -
5-aminolevulinate synthase (No1) | H+ [mitochondrion] + L-glycine [mitochondrion] + succinyl-CoA [mitochondrion] + 0.00042215 prot_P09950 [cytoplasm] => 5-aminolevulinate [mitochondrion] + carbon dioxide [mitochondrion] + coenzyme A [mitochondrion] | several | - | HEM1 [YDR232W] | -
succinate-CoA ligase (ADP-forming) (No1) | ADP [mitochondrion] + phosphate [mitochondrion] + succinyl-CoA [mitochondrion] + 1.382e-06 prot_P53312 [cytoplasm] + 1.382e-06 prot_P53598 [cytoplasm] => ATP [mitochondrion] + coenzyme A [mitochondrion] + succinate [mitochondrion] | several | - | LSC2 [YGR244C] and LSC1 [YOR142W] | -
succinate:NAD+ oxidoreductase (No1) | NAD [mitochondrion] + succinate [mitochondrion] + 4.2215e-07 prot_P21375 [cytoplasm] => fumarate [mitochondrion] + H+ [mitochondrion] + NADH [mitochondrion] | several | - | OSM1 [YJR051W] | -
succinate-fumarate transport | fumarate [mitochondrion] + succinate [cytoplasm] => fumarate [cytoplasm] + succinate [mitochondrion] | several | - | SFC1 [YJR095W] | -
formate transport (reversible) | fumarate [cytoplasm] => fumarate [extracellular] | several | - | - | -
formate transport | fumarate [extracellular] => fumarate [cytoplasm] | several | - | - | -
fumarate reductase (reversible) (No1) | FAD [mitochondrion] + succinate [mitochondrion] + 1.8038e-05 prot_P32614 [cytoplasm] => FADH2 [mitochondrion] + fumarate [mitochondrion] | several | - | FRD1 [YEL047C] | -
fumarase (No1) | fumarate [mitochondrion] + H2O [mitochondrion] + 2.6838e-07 prot_P08417 [cytoplasm] => (S)-malate [mitochondrion] | several | - | FUM1 [YPL262W] | -
malic enzyme (NAD) (No1) | (S)-malate [mitochondrion] + NAD [mitochondrion] + 2.073e-06 prot_P36013 [cytoplasm] => carbon dioxide [mitochondrion] + NADH [mitochondrion] + pyruvate [mitochondrion] | several | - | MAE1 [YKL029C] | -
malic enzyme (NADP) (No1) | (S)-malate [mitochondrion] + NADP(+) [mitochondrion] + 2.073e-06 prot_P36013 [cytoplasm] => carbon dioxide [mitochondrion] + NADPH [mitochondrion] + pyruvate [mitochondrion] | several | - | MAE1 [YKL029C] | -
fumarase (reversible) (No1) | (S)-malate [mitochondrion] + 2.6838e-07 prot_P08417 [cytoplasm] => fumarate [mitochondrion] + H2O [mitochondrion] | several | - | FUM1 [YPL262W] | -
fumarate reductase (No1) | FADH2 [mitochondrion] + fumarate [mitochondrion] + 1.8038e-05 prot_P32614 [cytoplasm] => FAD [mitochondrion] + succinate [mitochondrion] | several | - | FRD1 [YEL047C] | -
succinyl-CoA:acetate CoA transferase (reversible) (No1) | acetyl-CoA [mitochondrion] + succinate [mitochondrion] + 3.8261e-05 prot_P32316 [cytoplasm] => acetate [mitochondrion] + succinyl-CoA [mitochondrion] | several | - | ACH1 [YBL015W] | -
acetyl-CoA synthetase (No1) | acetate [mitochondrion] + ATP [mitochondrion] + coenzyme A [mitochondrion] + 4.4516e-06 prot_Q01574 [cytoplasm] => acetyl-CoA [mitochondrion] + AMP [mitochondrion] + diphosphate [mitochondrion] | several | - | ACS1 [YAL054C] | -
acetyl-CoA hydrolase (No1) | acetyl-CoA [mitochondrion] + H2O [mitochondrion] + 3.8261e-05 prot_P32316 [cytoplasm] => acetate [mitochondrion] + coenzyme A [mitochondrion] + H+ [mitochondrion] | several | - | ACH1 [YBL015W] | -
succinyl-CoA:acetate CoA transferase (No1) | acetate [mitochondrion] + succinyl-CoA [mitochondrion] + 3.8261e-05 prot_P32316 [cytoplasm] => acetyl-CoA [mitochondrion] + succinate [mitochondrion] | several | - | ACH1 [YBL015W] | -
homocitrate synthase (No1) | 2-oxoglutarate [mitochondrion] + acetyl-CoA [mitochondrion] + H2O [mitochondrion] + 0.00045021 prot_Q12122 [cytoplasm] => coenzyme A [mitochondrion] + H+ [mitochondrion] + homocitrate [mitochondrion] | several | - | LYS21 [YDL131W] | -
2-methylcitrate dehydratase (No1) | homocitrate [mitochondrion] + 0.00011111 prot_P49367 [cytoplasm] => but-1-ene-1,2,4-tricarboxylic acid [mitochondrion] + H2O [mitochondrion] | several | - | LYS4 [YDR234W] | -
2-methylcitrate dehydratase (reversible) (No1) | but-1-ene-1,2,4-tricarboxylic acid [mitochondrion] + H2O [mitochondrion] + 0.00011111 prot_P49367 [cytoplasm] => homocitrate [mitochondrion] | several | - | LYS4 [YDR234W] | -
O3-acetyl-L-serine:hydrogen-sulfide 2-amino-2-carboxyethyltransferase; O3-acetyl-L-serine acetate-lyase (adding hydrogen sulfide) (reversible) (No1) | acetate [mitochondrion] + L-cysteine [mitochondrion] + 3.3069e-06 prot_P53206 [cytoplasm] => O-acetyl-L-serine [mitochondrion] + hydrogen sulfide [mitochondrion] | several | - | MCY1 [YGR012W] | -
O-acetyl-L-serine transport (reversible) | O-acetyl-L-serine [mitochondrion] => O-acetyl-L-serine [cytoplasm] | several | - | - | -
O-acetyl-L-serine transport | O-acetyl-L-serine [cytoplasm] => O-acetyl-L-serine [mitochondrion] | several | - | - | -
O3-acetyl-L-serine:hydrogen-sulfide 2-amino-2-carboxyethyltransferase; O3-acetyl-L-serine acetate-lyase (adding hydrogen sulfide) (No1) | O-acetyl-L-serine [mitochondrion] + hydrogen sulfide [mitochondrion] + 1.1973e-06 prot_P53206 [cytoplasm] => acetate [mitochondrion] + L-cysteine [mitochondrion] | several | - | MCY1 [YGR012W] | -
L-cysteine:sulfur-acceptor sulfurtransferase (No1) | (sulfur carrier)-H [mitochondrion] + L-cysteine [mitochondrion] + 0.00031928 prot_P25374 [cytoplasm] => L-alanine [mitochondrion] + (sulfur carrier)-SH [mitochondrion] | several | - | NFS1 [YCL017C] | -
L-alanine transport | L-alanine [mitochondrion] => L-alanine [cytoplasm] | several | - | - | -
L-alanine transport in via proton symport | H+ [cytoplasm] + L-alanine [cytoplasm] => H+ [vacuole] + L-alanine [vacuole] | several | - | - | -
L-alanine transport in via proton symport (reversible) | H+ [vacuole] + L-alanine [vacuole] => H+ [cytoplasm] + L-alanine [cytoplasm] | several | - | - | -
L-alanine transport (reversible) | H+ [cytoplasm] + L-alanine [cytoplasm] => H+ [extracellular] + L-alanine [extracellular] | several | - | BAP2 [YBR068C] or AGP1 [YCL025C] or BAP3 [YDR046C] or GAP1 [YKR039W] or TAT2 [YOL020W] or PUT4 [YOR348C] or DIP5 [YPL265W] | -
L-alanine transport | H+ [extracellular] + L-alanine [extracellular] => H+ [cytoplasm] + L-alanine [cytoplasm] | several | - | BAP2 [YBR068C] or AGP1 [YCL025C] or BAP3 [YDR046C] or GAP1 [YKR039W] or TAT2 [YOL020W] or PUT4 [YOR348C] or DIP5 [YPL265W] | -
Vacuolar aminopeptidase 1 (EC 3.4.11.22) (Aminopeptidase yscI) (Leucine aminopeptidase IV) (LAPIV) (Lysosomal aminopeptidase III) (Polypeptidase) (Vacuolar aminopeptidase I) (reversible) (No1) | L-alanine [vacuole] + L-glycine [vacuole] + 8.3417e-09 prot_P14904 [cytoplasm] => H2O [vacuole] + Ala-Gly [vacuole] | several | - | APE1 [YKL103C] | -
L-alanylglycine transport via proton antiport (reversible) | H+ [vacuole] + Ala-Gly [vacuole] => H+ [cytoplasm] + Ala-Gly [cytoplasm] | several | - | - | -
L-alanylglycine transport via proton antiport | H+ [cytoplasm] + Ala-Gly [cytoplasm] => H+ [vacuole] + Ala-Gly [vacuole] | several | - | - | -
Vacuolar aminopeptidase 1 (EC 3.4.11.22) (Aminopeptidase yscI) (Leucine aminopeptidase IV) (LAPIV) (Lysosomal aminopeptidase III) (Polypeptidase) (Vacuolar aminopeptidase I) (No1) | H2O [vacuole] + Ala-Gly [vacuole] + 8.3417e-09 prot_P14904 [cytoplasm] => L-alanine [vacuole] + L-glycine [vacuole] | several | - | APE1 [YKL103C] | -
Vacuolar aminopeptidase 1 (EC 3.4.11.22) (Aminopeptidase yscI) (Leucine aminopeptidase IV) (LAPIV) (Lysosomal aminopeptidase III) (Polypeptidase) (Vacuolar aminopeptidase I) (reversible) (No1) | L-leucine [vacuole] + L-alanine [vacuole] + 8.3417e-09 prot_P14904 [cytoplasm] => H2O [vacuole] + Ala-Leu [vacuole] | several | - | APE1 [YKL103C] | -
Ala-Leu transport via proton symport (cytosol to vacuole) (reversible) | H+ [vacuole] + Ala-Leu [vacuole] => H+ [cytoplasm] + Ala-Leu [cytoplasm] | several | - | - | -
Ala-Leu transport via proton symport (cytosol to vacuole) | H+ [cytoplasm] + Ala-Leu [cytoplasm] => H+ [vacuole] + Ala-Leu [vacuole] | several | - | - | -
Vacuolar aminopeptidase 1 (EC 3.4.11.22) (Aminopeptidase yscI) (Leucine aminopeptidase IV) (LAPIV) (Lysosomal aminopeptidase III) (Polypeptidase) (Vacuolar aminopeptidase I) (No1) | H2O [vacuole] + Ala-Leu [vacuole] + 8.3417e-09 prot_P14904 [cytoplasm] => L-leucine [vacuole] + L-alanine [vacuole] | several | - | APE1 [YKL103C] | -
L-leucine transport, vacuoluar | L-leucine [vacuole] => L-leucine [cytoplasm] | several | - | ATG22 [YCL038C] | -
L-leucine transport, vacuoluar | H+ [vacuole] + L-leucine [cytoplasm] => H+ [cytoplasm] + L-leucine [vacuole] | several | - | AVT1 [YJR001W] | -
L-leucine transport, vacuoluar | H+ [vacuole] + L-leucine [vacuole] => H+ [cytoplasm] + L-leucine [cytoplasm] | several | - | AVT3 [YKL146W] or AVT4 [YNL101W] | -
L-leucine transport, vacuoluar (reversible) | L-leucine [cytoplasm] => L-leucine [vacuole] | several | - | ATG22 [YCL038C] | -
L-leucine transport (reversible) | H+ [cytoplasm] + L-leucine [cytoplasm] => H+ [extracellular] + L-leucine [extracellular] | several | - | BAP2 [YBR068C] or TAT1 [YBR069C] or AGP1 [YCL025C] or BAP3 [YDR046C] or GNP1 [YDR508C] or GAP1 [YKR039W] | -
L-leucine transport | H+ [extracellular] + L-leucine [extracellular] => H+ [cytoplasm] + L-leucine [cytoplasm] | several | - | BAP2 [YBR068C] or TAT1 [YBR069C] or AGP1 [YCL025C] or BAP3 [YDR046C] or GNP1 [YDR508C] or GAP1 [YKR039W] | -
Ala-Leu transport via proton symport (extracellular to cytosol) (reversible) | H+ [cytoplasm] + Ala-Leu [cytoplasm] => H+ [extracellular] + Ala-Leu [extracellular] | several | - | DAL5 [YJR152W] or PTR2 [YKR093W] | -
Ala-Leu transport via proton symport (extracellular to cytosol) | H+ [extracellular] + Ala-Leu [extracellular] => H+ [cytoplasm] + Ala-Leu [cytoplasm] | several | - | DAL5 [YJR152W] or PTR2 [YKR093W] | -
Glycine transport (vacuole) (reversible) | H+ [vacuole] + L-glycine [vacuole] => H+ [cytoplasm] + L-glycine [cytoplasm] | several | - | - | -
glycine transport | L-glycine [cytoplasm] => L-glycine [mitochondrion] | several | - | YMC1 [YPR058W] | -
glycine transport (reversible) | L-glycine [mitochondrion] => L-glycine [cytoplasm] | several | - | YMC1 [YPR058W] | -
Glycine transport (vacuole) | H+ [cytoplasm] + L-glycine [cytoplasm] => H+ [vacuole] + L-glycine [vacuole] | several | - | - | -
glycine transport (reversible) | H+ [cytoplasm] + L-glycine [cytoplasm] => H+ [extracellular] + L-glycine [extracellular] | several | - | AGP1 [YCL025C] or GAP1 [YKR039W] or TAT2 [YOL020W] or PUT4 [YOR348C] or DIP5 [YPL265W] | -
glycine transport | H+ [extracellular] + L-glycine [extracellular] => H+ [cytoplasm] + L-glycine [cytoplasm] | several | - | AGP1 [YCL025C] or GAP1 [YKR039W] or TAT2 [YOL020W] or PUT4 [YOR348C] or DIP5 [YPL265W] | -
L-alanylglycine transport via proton antiport (reversible) | H+ [cytoplasm] + Ala-Gly [cytoplasm] => H+ [extracellular] + Ala-Gly [extracellular] | several | - | DAL5 [YJR152W] or PTR2 [YKR093W] | -
L-alanylglycine transport via proton antiport | H+ [extracellular] + Ala-Gly [extracellular] => H+ [cytoplasm] + Ala-Gly [cytoplasm] | several | - | DAL5 [YJR152W] or PTR2 [YKR093W] | -
L-cysteine:sulfur-acceptor sulfurtransferase (reversible) (No1) | L-alanine [mitochondrion] + (sulfur carrier)-SH [mitochondrion] + 2.0261e-06 prot_P25374 [cytoplasm] => (sulfur carrier)-H [mitochondrion] + L-cysteine [mitochondrion] | several | - | NFS1 [YCL017C] | -
hydrogen sulfide transport (reversible) | hydrogen sulfide [mitochondrion] => hydrogen sulfide [cytoplasm] | several | - | - | -
hydrogen sulfide transport | hydrogen sulfide [cytoplasm] => hydrogen sulfide [mitochondrion] | several | - | - | -
succinate:NAD+ oxidoreductase (reversible) (No1) | fumarate [mitochondrion] + H+ [mitochondrion] + NADH [mitochondrion] + 4.2215e-07 prot_P21375 [cytoplasm] => NAD [mitochondrion] + succinate [mitochondrion] | several | - | OSM1 [YJR051W] | -
valine transaminase, mitochondiral (No1) | 2-oxoglutarate [mitochondrion] + L-valine [mitochondrion] + 2.2474e-07 prot_P38891 [cytoplasm] => 3-methyl-2-oxobutanoate [mitochondrion] + L-glutamate [mitochondrion] | several | - | BAT1 [YHR208W] | -
valine transaminase, mitochondiral (reversible) (No1) | 3-methyl-2-oxobutanoate [mitochondrion] + L-glutamate [mitochondrion] + 2.584e-07 prot_P38891 [cytoplasm] => 2-oxoglutarate [mitochondrion] + L-valine [mitochondrion] | several | - | BAT1 [YHR208W] | -
Deaminated glutathione amidase (dGSH amidase) (EC 3.5.1.-) (Nitrilase homolog 1) (reversible) (No1) | 2-oxoglutarate [mitochondrion] + L-cysteinylglycine [mitochondrion] + 1.7253e-06 prot_P47016 [cytoplasm] => H2O [mitochondrion] + N-(4-oxoglutarate)-L-cysteinylglycine [mitochondrion] | several | - | NIT2 [YJL126W] | -
Deaminated glutathione amidase (dGSH amidase) (EC 3.5.1.-) (Nitrilase homolog 1) (No1) | H2O [mitochondrion] + N-(4-oxoglutarate)-L-cysteinylglycine [mitochondrion] + 1.7253e-06 prot_P47016 [cytoplasm] => 2-oxoglutarate [mitochondrion] + L-cysteinylglycine [mitochondrion] | several | - | NIT2 [YJL126W] | -
L-cysteinylglycine transport (reversible) | H+ [mitochondrion] + L-cysteinylglycine [mitochondrion] => H+ [cytoplasm] + L-cysteinylglycine [cytoplasm] | several | - | - | -
L-cysteinylglycine transport | H+ [cytoplasm] + L-cysteinylglycine [cytoplasm] => H+ [mitochondrion] + L-cysteinylglycine [mitochondrion] | several | - | - | -
valine transport (reversible) | L-valine [mitochondrion] => L-valine [cytoplasm] | several | - | - | -
valine transport | L-valine [cytoplasm] => L-valine [mitochondrion] | several | - | - | -
valyl-tRNA synthetase (No1) | ATP [mitochondrion] + L-valine [mitochondrion] + tRNA(Val) [mitochondrion] + 5.5556e-06 prot_P07806 [cytoplasm] => AMP [mitochondrion] + diphosphate [mitochondrion] + Val-tRNA(Val) [mitochondrion] | several | - | VAS1 [YGR094W] | -
L-valine transport (reversible) | H+ [cytoplasm] + L-valine [cytoplasm] => H+ [extracellular] + L-valine [extracellular] | several | - | BAP2 [YBR068C] or TAT1 [YBR069C] or AGP1 [YCL025C] or BAP3 [YDR046C] or GAP1 [YKR039W] | -
L-valine transport | H+ [extracellular] + L-valine [extracellular] => H+ [cytoplasm] + L-valine [cytoplasm] | several | - | BAP2 [YBR068C] or TAT1 [YBR069C] or AGP1 [YCL025C] or BAP3 [YDR046C] or GAP1 [YKR039W] | -
glutamyl-tRNA synthetase (No1) | ATP [mitochondrion] + L-glutamate [mitochondrion] + tRNA(Glu) [mitochondrion] + 0.00019984 prot_P48525 [cytoplasm] => AMP [mitochondrion] + diphosphate [mitochondrion] + Glu-tRNA(Glu) [mitochondrion] | several | - | MSE1 [YOL033W] | -
ornithine transacetylase (No1) | L-glutamate [mitochondrion] + N(2)-acetyl-L-ornithine [mitochondrion] + 1.58329e-05 prot_Q04728 [cytoplasm] => N-acetyl-L-glutamate [mitochondrion] + ornithine [mitochondrion] | several | - | ARG7 [YMR062C] | -
N-acetyl-L-glutamate transport (reversible) | N-acetyl-L-glutamate [mitochondrion] => N-acetyl-L-glutamate [cytoplasm] | several | - | - | -
N-acetyl-L-glutamate transport | N-acetyl-L-glutamate [cytoplasm] => N-acetyl-L-glutamate [mitochondrion] | several | - | - | -
acetylglutamate kinase (No1) | ATP [mitochondrion] + N-acetyl-L-glutamate [mitochondrion] + 3.6075e-05 prot_Q01217 [cytoplasm] => ADP [mitochondrion] + N-acetyl-L-gamma-glutamyl phosphate [mitochondrion] | several | - | ARG56 [YER069W] | -
N-acetyl-g-glutamyl-phosphate reductase (No1) | H+ [mitochondrion] + N-acetyl-L-gamma-glutamyl phosphate [mitochondrion] + NADPH [mitochondrion] + 3.6075e-05 prot_Q01217 [cytoplasm] => 2-acetamido-5-oxopentanoate [mitochondrion] + NADP(+) [mitochondrion] + phosphate [mitochondrion] | several | - | ARG56 [YER069W] | -
isocitrate dehydrogenase (No1) | isocitrate [mitochondrion] + NADP(+) [mitochondrion] + 9.9206e-06 prot_P21954 [cytoplasm] => 2-oxoglutarate [mitochondrion] + carbon dioxide [mitochondrion] + NADPH [mitochondrion] | several | - | IDP1 [YDL066W] | -
N-acetyl-L-glutamate transport (reversible) | N-acetyl-L-glutamate [cytoplasm] => N-acetyl-L-glutamate [extracellular] | several | - | - | -
N-acetyl-L-glutamate transport | N-acetyl-L-glutamate [extracellular] => N-acetyl-L-glutamate [cytoplasm] | several | - | - | -
ornithine transport | H+ [cytoplasm] + ornithine [mitochondrion] => H+ [mitochondrion] + ornithine [cytoplasm] | several | - | ORT1 [YOR130C] | -
orntithine transport (reversible) | H+ [cytoplasm] + ornithine [cytoplasm] => H+ [extracellular] + ornithine [extracellular] | several | - | CAN1 [YEL063C] or GAP1 [YKR039W] | -
orntithine transport | H+ [extracellular] + ornithine [extracellular] => H+ [cytoplasm] + ornithine [cytoplasm] | several | - | CAN1 [YEL063C] or GAP1 [YKR039W] | -
1-pyrroline-5-carboxylate dehydrogenase (reversible) (No1) | H+ [mitochondrion] + L-glutamate [mitochondrion] + NADH [mitochondrion] + 0.00018519 prot_P07275 [cytoplasm] => 1-pyrroline-5-carboxylate [mitochondrion] + 2 H2O [mitochondrion] + NAD [mitochondrion] | several | - | PUT2 [YHR037W] | -
1-pyrroline-5-carboxylate dehydrogenase (No1) | 1-pyrroline-5-carboxylate [mitochondrion] + 2 H2O [mitochondrion] + NAD [mitochondrion] + 0.00018519 prot_P07275 [cytoplasm] => H+ [mitochondrion] + L-glutamate [mitochondrion] + NADH [mitochondrion] | several | - | PUT2 [YHR037W] | -
leucyl-tRNA synthetase (No1) | ATP [mitochondrion] + L-leucine [mitochondrion] + tRNA(Leu) [mitochondrion] + 7.4074e-06 prot_P11325 [cytoplasm] => AMP [mitochondrion] + diphosphate [mitochondrion] + Leu-tRNA(Leu) [mitochondrion] | several | - | NAM2 [YLR382C] | -
aspartate-glutamate transporter | L-aspartate [mitochondrion] + L-glutamate [cytoplasm] => L-aspartate [cytoplasm] + L-glutamate [mitochondrion] | several | - | AGC1 [YPR021C] | -
aspartate-glutamate transporter | L-aspartate [cytoplasm] + L-glutamate [peroxisome] => L-aspartate [peroxisome] + L-glutamate [cytoplasm] | several | - | - | -
aspartate-glutamate transporter (reversible) | L-aspartate [peroxisome] + L-glutamate [cytoplasm] => L-aspartate [cytoplasm] + L-glutamate [peroxisome] | several | - | - | -
L-aspartate transport (reversible) | H+ [cytoplasm] + L-aspartate [cytoplasm] => H+ [extracellular] + L-aspartate [extracellular] | several | - | AGP3 [YFL055W] or GAP1 [YKR039W] or DIP5 [YPL265W] | -
L-aspartate transport | H+ [extracellular] + L-aspartate [extracellular] => H+ [cytoplasm] + L-aspartate [cytoplasm] | several | - | AGP3 [YFL055W] or GAP1 [YKR039W] or DIP5 [YPL265W] | -
tyrosine transaminase (No1) | 3-(4-hydroxyphenyl)pyruvate [peroxisome] + L-glutamate [peroxisome] + 4.1459e-07 prot_P23542 [cytoplasm] => 2-oxoglutarate [peroxisome] + L-tyrosine [peroxisome] | several | - | AAT2 [YLR027C] | -
AKG transporter, peroxisome (reversible) | 2-oxoglutarate [peroxisome] => 2-oxoglutarate [cytoplasm] | several | - | - | -
2-oxoglutarate transport | 2-oxoglutarate [cytoplasm] => 2-oxoglutarate [nucleus] | several | - | - | -
2-oxoglutarate transport (reversible) | 2-oxoglutarate [nucleus] => 2-oxoglutarate [cytoplasm] | several | - | - | -
AKG transporter, peroxisome | 2-oxoglutarate [cytoplasm] => 2-oxoglutarate [peroxisome] | several | - | - | -
aspartate transaminase (No1) | 2-oxoglutarate [peroxisome] + L-aspartate [peroxisome] + 8.6266e-07 prot_P23542 [cytoplasm] => L-glutamate [peroxisome] + oxaloacetate [peroxisome] | several | - | AAT2 [YLR027C] | -
aspartate transaminase (reversible) (No1) | L-glutamate [peroxisome] + oxaloacetate [peroxisome] + 4.8393e-07 prot_P23542 [cytoplasm] => 2-oxoglutarate [peroxisome] + L-aspartate [peroxisome] | several | - | AAT2 [YLR027C] | -
L-erythro-4-hydroxyglutamate:2-oxoglutarate aminotransferase (No1) | 2-oxoglutarate [peroxisome] + erythro-4-hydroxy-L-glutamic acid [peroxisome] + 8.6266e-07 prot_P23542 [cytoplasm] => 4-hydroxy-2-oxoglutarate [peroxisome] + L-glutamate [peroxisome] | several | - | AAT2 [YLR027C] | -
malate/oxaloacetate shuttle (reversible) | (S)-malate [cytoplasm] + oxaloacetate [peroxisome] => (S)-malate [peroxisome] + oxaloacetate [cytoplasm] | several | - | - | -
citrate/malate antiport (reversible) | (S)-malate [peroxisome] + citrate [cytoplasm] => (S)-malate [cytoplasm] + citrate [peroxisome] | several | - | - | -
citrate transport (reversible) | (S)-malate [cytoplasm] + citrate [mitochondrion] => (S)-malate [mitochondrion] + citrate [cytoplasm] | several | - | CTP1 [YBR291C] | -
citrate transport | citrate [cytoplasm] + phosphoenolpyruvate [mitochondrion] => citrate [mitochondrion] + phosphoenolpyruvate [cytoplasm] | several | - | CTP1 [YBR291C] | -
citrate transport (reversible) | citrate [mitochondrion] + phosphoenolpyruvate [cytoplasm] => citrate [cytoplasm] + phosphoenolpyruvate [mitochondrion] | several | - | CTP1 [YBR291C] | -
citrate transport | citrate [cytoplasm] + isocitrate [mitochondrion] => citrate [mitochondrion] + isocitrate [cytoplasm] | several | - | CTP1 [YBR291C] | -
citrate transport (reversible) | citrate [mitochondrion] + isocitrate [cytoplasm] => citrate [cytoplasm] + isocitrate [mitochondrion] | several | - | CTP1 [YBR291C] | -
citrate/isocitrate antiport | citrate [cytoplasm] + isocitrate [peroxisome] => citrate [peroxisome] + isocitrate [cytoplasm] | several | - | - | -
citrate/isocitrate antiport (reversible) | citrate [peroxisome] + isocitrate [cytoplasm] => citrate [cytoplasm] + isocitrate [peroxisome] | several | - | - | -
citrate transport (reversible) | citrate [cytoplasm] => citrate [extracellular] | several | - | - | -
citrate transport | citrate [extracellular] => citrate [cytoplasm] | several | - | - | -
isocitrate dehydrogenase (NADP+), peroxisomal (No1) | isocitrate [peroxisome] + NADP(+) [peroxisome] + 4.7646e-06 prot_P53982 [cytoplasm] => 2-oxoglutarate [peroxisome] + carbon dioxide [peroxisome] + NADPH [peroxisome] | several | - | IDP3 [YNL009W] | -
isocitrate dehydrogenase (NAD+) (No1) | isocitrate [mitochondrion] + NAD [mitochondrion] + 9.2593e-06 prot_P28241 [cytoplasm] + 9.2593e-06 prot_P28834 [cytoplasm] => 2-oxoglutarate [mitochondrion] + carbon dioxide [mitochondrion] + NADH [mitochondrion] | several | - | IDH1 [YNL037C] and IDH2 [YOR136W] | -
cis-aconitate(3-) to isocitrate (reversible) (No1) | isocitrate [mitochondrion] + 9.692e-07 prot_P19414 [cytoplasm] => cis-aconitate [mitochondrion] + H2O [mitochondrion] | several | - | ACO1 [YLR304C] | -
cis-aconitate(3-) to isocitrate (No1) | cis-aconitate [mitochondrion] + H2O [mitochondrion] + 9.692e-07 prot_P19414 [cytoplasm] => isocitrate [mitochondrion] | several | - | ACO1 [YLR304C] | -
citrate hydroxymutase (reversible) (No1) | isocitrate [mitochondrion] + 0.00025253 prot_P39533 [cytoplasm] => citrate [mitochondrion] | several | - | ACO2 [YJL200C] | -
citrate to cis-aconitate(3-) (No1) | citrate [mitochondrion] + 9.692e-07 prot_P19414 [cytoplasm] => cis-aconitate [mitochondrion] + H2O [mitochondrion] | several | - | ACO1 [YLR304C] | -
citrate to cis-aconitate(3-) (reversible) (No1) | cis-aconitate [mitochondrion] + H2O [mitochondrion] + 9.692e-07 prot_P19414 [cytoplasm] => citrate [mitochondrion] | several | - | ACO1 [YLR304C] | -
citrate hydroxymutase (No1) | citrate [mitochondrion] + 5.2411e-05 prot_P39533 [cytoplasm] => isocitrate [mitochondrion] | several | - | ACO2 [YJL200C] | -
Phosphoenolpyruvate transport in via proton symport (reversible) | H+ [cytoplasm] + phosphoenolpyruvate [cytoplasm] => H+ [extracellular] + phosphoenolpyruvate [extracellular] | several | - | - | -
Phosphoenolpyruvate transport in via proton symport | H+ [extracellular] + phosphoenolpyruvate [extracellular] => H+ [cytoplasm] + phosphoenolpyruvate [cytoplasm] | several | - | - | -
alpha-ketoglutarate/malate transporter (reversible) | (S)-malate [cytoplasm] + 2-oxoglutarate [extracellular] => (S)-malate [extracellular] + 2-oxoglutarate [cytoplasm] | several | - | - | -
alpha-ketoglutarate/malate transporter | (S)-malate [extracellular] + 2-oxoglutarate [cytoplasm] => (S)-malate [cytoplasm] + 2-oxoglutarate [extracellular] | several | - | - | -
L-malate transport (reversible) | (S)-malate [cytoplasm] => (S)-malate [extracellular] | several | - | - | -
L-malate transport | (S)-malate [extracellular] => (S)-malate [cytoplasm] | several | - | - | -
2-oxoglutarate transport | 2-oxoglutarate [extracellular] => 2-oxoglutarate [cytoplasm] | several | - | - | -
2-oxoglutarate transport (reversible) | 2-oxoglutarate [cytoplasm] => 2-oxoglutarate [extracellular] | several | - | - | -
malate dehydrogenase, peroxisomal (No1) | (S)-malate [peroxisome] + NAD [peroxisome] + 1.5432e-05 prot_P32419 [cytoplasm] => H+ [peroxisome] + NADH [peroxisome] + oxaloacetate [peroxisome] | several | - | MDH3 [YDL078C] | -
malate dehydrogenase, peroxisomal (reversible) (No1) | H+ [peroxisome] + NADH [peroxisome] + oxaloacetate [peroxisome] + 3.2413e-08 prot_P32419 [cytoplasm] => (S)-malate [peroxisome] + NAD [peroxisome] | several | - | MDH3 [YDL078C] | -
oxaloacetate transport | H+ [cytoplasm] + oxaloacetate [cytoplasm] => H+ [mitochondrion] + oxaloacetate [mitochondrion] | several | - | OAC1 [YKL120W] | -
malate dehydrogenase (reversible) (No1) | H+ [mitochondrion] + NADH [mitochondrion] + oxaloacetate [mitochondrion] + 1.4589e-06 prot_P17505 [cytoplasm] => (S)-malate [mitochondrion] + NAD [mitochondrion] | several | - | MDH1 [YKL085W] | -
oxaloacetate transport | oxaloacetate [cytoplasm] => oxaloacetate [extracellular] | several | - | - | -
oxaloacetate transport (reversible) | oxaloacetate [extracellular] => oxaloacetate [cytoplasm] | several | - | - | -
homocitrate synthase (No1) | 2-oxoglutarate [nucleus] + acetyl-CoA [nucleus] + H2O [nucleus] + 0.00045021 prot_P48570 [cytoplasm] => coenzyme A [nucleus] + H+ [nucleus] + homocitrate [nucleus] | several | - | LYS20 [YDL182W] | -
tyrosine transport (reversible) | L-tyrosine [peroxisome] => L-tyrosine [cytoplasm] | several | - | - | -
L-tyrosine transport | H+ [vacuole] + L-tyrosine [cytoplasm] => H+ [cytoplasm] + L-tyrosine [vacuole] | several | - | VBA2 [YBR293W] or AVT1 [YJR001W] | -
L-tyrosine transport | L-tyrosine [vacuole] => L-tyrosine [cytoplasm] | several | - | ATG22 [YCL038C] | -
tyrosine transport | L-tyrosine [cytoplasm] => L-tyrosine [mitochondrion] | several | - | - | -
tyrosyl-tRNA synthetase (No1) | ATP [mitochondrion] + L-tyrosine [mitochondrion] + tRNA(Tyr) [mitochondrion] + 6.0386e-05 prot_P48527 [cytoplasm] => AMP [mitochondrion] + diphosphate [mitochondrion] + Tyr-tRNA(Tyr) [mitochondrion] | several | - | MSY1 [YPL097W] | -
tyrosine transport | L-tyrosine [cytoplasm] => L-tyrosine [peroxisome] | several | - | - | -
L-tyrosine transport (reversible) | L-tyrosine [cytoplasm] => L-tyrosine [vacuole] | several | - | ATG22 [YCL038C] | -
L-tyrosine transport | H+ [vacuole] + L-tyrosine [vacuole] => H+ [cytoplasm] + L-tyrosine [cytoplasm] | several | - | AVT3 [YKL146W] or AVT4 [YNL101W] | -
L-tyrosine transport (reversible) | H+ [cytoplasm] + L-tyrosine [cytoplasm] => H+ [extracellular] + L-tyrosine [extracellular] | several | - | BAP2 [YBR068C] or TAT1 [YBR069C] or AGP1 [YCL025C] or BAP3 [YDR046C] or GAP1 [YKR039W] or TAT2 [YOL020W] | -
L-tyrosine transport | H+ [extracellular] + L-tyrosine [extracellular] => H+ [cytoplasm] + L-tyrosine [cytoplasm] | several | - | BAP2 [YBR068C] or TAT1 [YBR069C] or AGP1 [YCL025C] or BAP3 [YDR046C] or GAP1 [YKR039W] or TAT2 [YOL020W] | -
L-glutamate transport | L-glutamate [cytoplasm] => L-glutamate [mitochondrion] | several | - | AGC1 [YPR021C] | -
L-glutamate transport | L-glutamate [cytoplasm] => L-glutamate [nucleus] | several | - | - | -
L-glutamate transport (reversible) | L-glutamate [nucleus] => L-glutamate [cytoplasm] | several | - | - | -
L-glutamate transport (reversible) | H+ [cytoplasm] + L-glutamate [cytoplasm] => H+ [extracellular] + L-glutamate [extracellular] | several | - | AGP1 [YCL025C] or AGP3 [YFL055W] or GAP1 [YKR039W] or DIP5 [YPL265W] | -